glucosylglycerol biosynthesis in Citrobacter portucalensis
Subsystem of Citrobacter_portucalensis_Metacyc (JunGeng/Microbiota-D3), a genome-scale metabolic model of Citrobacter portucalensis. It holds 3 reactions and 3 genes.

reaction | equation | compartment | EC | gene rule | PMID
GLYC3PDEHYDROGBIOSYN-RXN: glycerol-3-phosphate dehydrogenase | glycerone phosphate + NADH-P-OR-NOP + H+ => sn-glycerol 3-phosphate + NAD(P)+ | system | 1.1.1.94 | gpsA [WP_008786462.1] | -
GLUC1PADENYLTRANS-RXN: ADP-glucose pyrophosphorylase;glucose 1-phosphate adenylyltransferase;glucose-1-phosphate adenylyltransferase | ATP + alpha-D-glucopyranose 1-phosphate + H+ => ADP-alpha-D-glucose + diphosphate | system | 2.7.7.27 | WP_006687433.1 | -
PHOSPHOGLUCMUT-RXN: phosphoglucomutase;alpha-phosphoglucomutase | alpha-D-glucopyranose 1-phosphate <=> D-glucose-6-phosphate | system | 5.4.2.2 | WP_008784117.1 | -

Genes: gpsA, WP_006687433.1, WP_008784117.1